Carbon fixation in photosynthetic organisms in Brevibacillus brevis (strain 47 / JCM 6285 / NBRC 100599)
Subsystem of Path2Models BMID000000140678, a genome-scale metabolic model of Brevibacillus brevis (strain 47 / JCM 6285 / NBRC 100599). It holds 20 reactions and 31 genes.
The model assigns no subsystems; reactions are grouped by the KEGG pathway of their KEGG reaction, so a group may be only a fragment of its pathway. Arrows are two-way because the pipeline did not curate directions.

1. D-fructose-1,6-bisphosphate D-glyceraldehyde-3-phosphate-lyase (glycerone-phosphate-forming), EC 4.1.2.13
   D-fructofuranose 1,6-bisphosphate(4-) <=> D-glyceraldehyde 3-phosphate + glycerone phosphate  (intracellular)
   Genes: BBR47_54890 or MetaCyc_GHYS_5662_MONOMER

2. D-glyceraldehyde-3-phosphate:NAD+ oxidoreductase (phosphorylating), EC 1.2.1.12, 1.2.1.13, 1.2.1.59
   H(+) + NADH(2-) + 3-phosphonato-D-glyceroyl phosphate(4-) <=> D-glyceraldehyde 3-phosphate + NAD(+) + phosphate  (intracellular)
   Genes: BBR47_14090 or BBR47_52390 or MetaCyc_GHYS_1521_MONOMER or MetaCyc_GHYS_5403_MONOMER

3. D-glyceraldehyde-3-phosphate aldose-ketose-isomerase, EC 5.3.1.1
   glycerone phosphate <=> D-glyceraldehyde 3-phosphate  (intracellular)
   Genes: BBR47_52370 or MetaCyc_GHYS_5401_MONOMER

4. Sedoheptulose-7-phosphate:D-glyceraldehyde-3-phosphate glycolaldehyde transferase, EC 2.2.1.1
   sedoheptulose 7-phosphate(2-) + D-glyceraldehyde 3-phosphate <=> D-xylulose 5-phosphate(2-) + D-ribose 5-phosphate  (intracellular)
   Genes: BBR47_42980 or MetaCyc_GHYS_4452_MONOMER

5. D-ribose-5-phosphate aldose-ketose-isomerase, EC 5.3.1.20, 5.3.1.6
   D-ribulose 5-phosphate(2-) <=> D-ribose 5-phosphate  (intracellular)
   Genes: BBR47_54710 or MetaCyc_GHYS_5644_MONOMER

6. D-Ribulose-5-phosphate 3-epimerase, EC 5.1.3.1
   D-xylulose 5-phosphate(2-) <=> D-ribulose 5-phosphate(2-)  (intracellular)
   Genes: BBR47_37230 or MetaCyc_GHYS_3854_MONOMER

7. D-Fructose 6-phosphate:D-glyceraldehyde-3-phosphate glycolaldehyde transferase, EC 2.2.1.1
   D-xylulose 5-phosphate(2-) + D-erythrose 4-phosphate(2-) <=> D-glyceraldehyde 3-phosphate + beta-D-fructofuranose 6-phosphate(2-)  (intracellular)
   Genes: BBR47_42980 or MetaCyc_GHYS_4452_MONOMER

8. D-glyceraldehyde-3-phosphate:NADP+ oxidoreductase (phosphorylating), EC 1.2.1.13, 1.2.1.59
   H(+) + 3-phosphonato-D-glyceroyl phosphate(4-) + NADPH <=> NADP(+) + D-glyceraldehyde 3-phosphate + phosphate  (intracellular)
   Genes: BBR47_14090 or BBR47_52390

9. D-Xylulose 5-phosphate D-glyceraldehyde-3-phosphate-lyase (adding phosphate; acetyl-phosphate-forming), EC 4.1.2.22, 4.1.2.9
   H2O + acetyl phosphate(2-) + D-glyceraldehyde 3-phosphate <=> D-xylulose 5-phosphate(2-) + phosphate  (intracellular)

10. (S)-malate:NADP+ oxidoreductase, EC 1.1.1.299, 1.1.1.82
   H(+) + oxaloacetate + NADPH <=> NADP(+) + (S)-malate  (intracellular)
   Genes: BBR47_13910 or BBR47_56130 or MetaCyc_GHYS_5786_MONOMER

11. (S)-malate:NAD+ oxidoreductase, EC 1.1.1.299, 1.1.1.37, 1.1.1.38
   H(+) + NADH(2-) + oxaloacetate <=> NAD(+) + (S)-malate  (intracellular)
   Genes: BBR47_13910 or BBR47_56130 or MetaCyc_GHYS_1503_MONOMER

12. (S)-malate:NAD+ oxidoreductase (decarboxylating), EC 1.1.1.38, 1.1.1.39, 1.1.1.40, 4.1.1.3
   NAD(+) + (S)-malate <=> NADH(2-) + CO(2) + pyruvate  (intracellular)
   Genes: BBR47_13780 or MetaCyc_GHYS_5786_MONOMER or MetaCyc_GHYS_1490_MONOMER

13. ATP:oxaloacetate carboxy-lyase (transphosphorylating;phosphoenolpyruvate-forming), EC 4.1.1.49
   CO(2) + ADP + phosphoenolpyruvate <=> ATP + oxaloacetate  (intracellular)
   Genes: BBR47_48590 or MetaCyc_GHYS_5019_MONOMER

14. phosphate:oxaloacetate carboxy-lyase (adding phosphate;phosphoenolpyruvate-forming), EC 4.1.1.31
   H(+) + oxaloacetate + phosphate <=> CO(2) + H2O + phosphoenolpyruvate  (intracellular)
   Genes: BBR47_48590

15. (S)-Malate:NADP+ oxidoreductase(oxaloacetate-decarboxylating), EC 1.1.1.38, 1.1.1.39, 1.1.1.40, 4.1.1.3
   CO(2) + pyruvate + NADPH <=> NADP(+) + (S)-malate  (intracellular)
   Genes: MetaCyc_GHYS_5786_MONOMER

16. L-Aspartate:2-oxoglutarate aminotransferase, EC 2.6.1.1
   oxaloacetate + L-glutamate <=> 2-oxoglutarate + L-aspartate(1-)  (intracellular)
   Genes: MetaCyc_GHYS_3328_MONOMER

17. L-Alanine:2-oxoglutarate aminotransferase, EC 2.6.1.2
   pyruvate + L-glutamate <=> 2-oxoglutarate + L-alanine zwitterion  (intracellular)
   Genes: BBR47_49390

18. D-Fructose-1,6-bisphosphate 1-phosphohydrolase, EC 3.1.3.11
   H2O + D-fructofuranose 1,6-bisphosphate(4-) <=> beta-D-fructofuranose 6-phosphate(2-) + phosphate  (intracellular)
   Genes: BBR47_47960 or BBR47_54860 or BBR47_13830 or MetaCyc_GHYS_4956_MONOMER or MetaCyc_GHYS_5659_MONOMER

19. Sedoheptulose 1,7-bisphosphate D-glyceraldehyde-3-phosphate-lyase, EC 4.1.2.-, 4.1.2.13
   D-erythrose 4-phosphate(2-) + glycerone phosphate <=> sedoheptulose 1,7-bisphosphate(4-)  (intracellular)
   Genes: BBR47_54890

20. ATP:3-phospho-D-glycerate 1-phosphotransferase, EC 2.7.2.3
   3-phosphonato-D-glyceroyl phosphate(4-) + ADP <=> 3-phospho-D-glycerate + ATP  (intracellular)
   Genes: BBR47_52380 or MetaCyc_GHYS_5402_MONOMER

Genes: BBR47_54890, MetaCyc_GHYS_5662_MONOMER, BBR47_14090, BBR47_52390, MetaCyc_GHYS_1521_MONOMER, MetaCyc_GHYS_5403_MONOMER, BBR47_52370, MetaCyc_GHYS_5401_MONOMER, BBR47_47960, BBR47_54860, BBR47_13830, MetaCyc_GHYS_4956_MONOMER, MetaCyc_GHYS_5659_MONOMER, BBR47_52380, MetaCyc_GHYS_5402_MONOMER, BBR47_48590, MetaCyc_GHYS_5019_MONOMER, BBR47_13910, BBR47_56130, MetaCyc_GHYS_1503_MONOMER, BBR47_42980, MetaCyc_GHYS_4452_MONOMER, BBR47_54710, MetaCyc_GHYS_5644_MONOMER, BBR47_37230, MetaCyc_GHYS_3854_MONOMER, BBR47_13780, MetaCyc_GHYS_5786_MONOMER, MetaCyc_GHYS_1490_MONOMER, BBR47_49390, MetaCyc_GHYS_3328_MONOMER